A KEGG organism pathway
Organism: Mycobacterium canettii CIPT 140010059 (Prokaryotes > Bacteria > Actinomycetota > Mycobacterium)
The steps and any description are KEGG's general ones. This genome's genes are matched to them by orthology.
Only part of this genome's gene assignments is listed here.

[Reactions]
* Geranylgeranyl diphosphate => Prephytoene diphosphate. 2 Geranylgeranyl diphosphate <=> Diphosphate + Prephytoene diphosphate (R02065, EC 2.5.1.32). Catalysed by 15-cis-phytoene synthase: phyA (MCAN_34211).
* Prephytoene diphosphate => 15-cis-Phytoene. Prephytoene diphosphate <=> Diphosphate + 15-cis-Phytoene (R04218, EC 2.5.1.32). Catalysed by 15-cis-phytoene synthase: phyA.
* Prephytoene diphosphate => 15-cis-Phytoene. Prephytoene diphosphate <=> all-trans-Phytoene + Diphosphate (R07270, EC 2.5.1.32). Catalysed by 15-cis-phytoene synthase: phyA.

The pathway described above: Carotenoid biosynthesis - Mycobacterium canettii CIPT 140010059
KEGG pathway mce00906
Class: Metabolism > Metabolism of terpenoids and polyketides
